D-Alanine metabolism in an organism or community that the file does not name
Subsystem of Fluoroquinolone-degrading microbial community (Dengtongchu/Community_gsmm), a genome-scale metabolic model of an organism or community that the file does not name. It holds 9 reactions and 16 genes.
The model file names no subsystems; reactions are grouped by the subsystem or pathway that their identifiers have in BiGG, VMH, KEGG or MetaCyc, so a group may be only a fragment of its pathway.

reaction | equation | compartment | EC | gene rule | PMID
ALAR_Nitrospira_sp__isolate_NOB03: Alanine racemase | L-Alanine <=> D-Alanine | cytosol | 5.1.1.1 | G_MEX5216383_1 or G_MEX5218199_1 | -
ALAALAr_Nitrospira_sp__isolate_NOB03: D-alanine-D-alanine ligase (reversible) | 2 D-Alanine + ATP <=> ADP + D-Alanyl-D-alanine + H+ + Phosphate | cytosol | 6.3.2.4 | G_MEX5217962_1 or G_MEX5218194_1 | -
ALATA_D_Nitrospira_sp__isolate_NOB03: D-alanine transaminase | 2-Oxoglutarate + D-Alanine <=> D-Glutamate + Pyruvate | cytosol | 2.6.1.21 | G_MEX5217784_1 | -
ALAR_Nitrospiraceae_bacterium_isolate_NOB01: Alanine racemase | L-Alanine <=> D-Alanine | cytosol | 5.1.1.1 | G_MEX5213561_1 or G_MEX5215645_1 | -
ALAALAr_Nitrospiraceae_bacterium_isolate_NOB01: D-alanine-D-alanine ligase (reversible) | 2 D-Alanine + ATP <=> ADP + D-Alanyl-D-alanine + H+ + Phosphate | cytosol | 6.3.2.4 | G_MEX5212924_1 or G_MEX5215393_1 | -
ALATA_D_Nitrospiraceae_bacterium_isolate_NOB01: D-alanine transaminase | 2-Oxoglutarate + D-Alanine <=> D-Glutamate + Pyruvate | cytosol | 2.6.1.21 | G_MEX5213823_1 | -
ALAR_Nitrospiraceae_bacterium_isolate_NOB02: Alanine racemase | L-Alanine <=> D-Alanine | cytosol | 5.1.1.1 | G_MEX5283034_1 or G_MEX5283856_1 | -
ALAALAr_Nitrospiraceae_bacterium_isolate_NOB02: D-alanine-D-alanine ligase (reversible) | 2 D-Alanine + ATP <=> ADP + D-Alanyl-D-alanine + H+ + Phosphate | cytosol | 6.3.2.4 | G_MEX5280490_1 or G_MEX5283029_1 or G_MEX5283159_1 | -
ALATA_D_Nitrospiraceae_bacterium_isolate_NOB02: D-alanine transaminase | 2-Oxoglutarate + D-Alanine <=> D-Glutamate + Pyruvate | cytosol | 2.6.1.21 | G_MEX5279971_1 | -

Genes: G_MEX5217962_1, G_MEX5218194_1, G_MEX5216383_1, G_MEX5218199_1, G_MEX5217784_1, G_MEX5212924_1, G_MEX5215393_1, G_MEX5213561_1, G_MEX5215645_1, G_MEX5213823_1, G_MEX5280490_1, G_MEX5283029_1, G_MEX5283159_1, G_MEX5283034_1, G_MEX5283856_1, G_MEX5279971_1